iEcun (maureencarey/paradigm): Fatty acid activation
Organism: an organism or community that the file does not name
7 reactions.
The model file names no subsystems; reactions are grouped by the subsystem or pathway that their identifiers have in BiGG, VMH, KEGG or MetaCyc, so a group may be only a fragment of its pathway.

- ATP + CoA + Octadecanoate (n-C18:0) => AMP + Diphosphate + Stearoyl-CoA (n-C18:0CoA) in the cytoplasm. Fatty acid  CoA ligase  octadecanoate (EC 6.2.1.3), no gene assigned. Rhea 33616, 33618; MetaNetX MNXR99164.
- ATP + CoA + Linoleic acid (all cis C18:2) n-6 => AMP + Linoleic coenzyme A + Diphosphate in the cytoplasm. Linoleic acid:CoA ligase (AMP-forming) (EC 6.2.1.3), no gene assigned. Rhea 33654, 33651; MetaNetX MNXR99175.
- ATP + CoA + Hexadecenoate (n-C16:1) => AMP + Hexadecenoyl-CoA (n-C16:1CoA) + Diphosphate in the cytoplasm. Fatty acid  CoA ligase  hexadecenoate, no gene assigned. MetaNetX MNXR99156.
- ATP + CoA + Gamma-linolenic acid => AMP + Gamma-linolenoyl-CoA + Diphosphate in the cytoplasm. Gamma-Linolenic acid:CoA ligase (AMP-forming), no gene assigned. MetaNetX MNXR99177.
- ATP + CoA + Hexadecanoate (n-C16:0) => AMP + Palmitoyl-CoA (n-C16:0CoA) + Diphosphate in the cytoplasm. Fatty acid  CoA ligase  hexadecanoate (EC 6.2.1.3), no gene assigned. Rhea 30751, 30753; KEGG R01280; MetaNetX MNXR99153.
- ATP + CoA + Octadecenoate (n-C18:1) => AMP + Octadecenoyl-CoA (n-C18:1CoA) + Diphosphate in the cytoplasm. Fatty acid  CoA ligase  octadecenoate, no gene assigned. MetaNetX MNXR99168.
- ATP + CoA + Alpha-Linolenic acid, C18:3, n-3 => AMP + Alpha-Linolenoyl-CoA + Diphosphate in the cytoplasm. Alpha-Linolenic acid:CoA ligase (AMP-forming) (EC 6.2.1.3), no gene assigned. Rhea 44938, 44937; MetaNetX MNXR99178.